AGORA2 Streptococcus agalactiae MRI Z1 200: Glyoxylate and dicarboxylate metabolism
Organism: Streptococcus agalactiae MRI Z1 200
6 reactions and 7 genes.

1. 3-Ethylmalate glyoxylate-lyase (CoA-butanoylating)
   3-Ethylmalate + CoA + H+ ⇌ Butanoyl-CoA + glyoxylate + H2O  (cytosol)
   Genes: WP_017771410.1

2. Glyoxylate Oxidase
   glyoxylate + H2O + NAD+ → 2 H+ + NADH + oxalate(2-)  (cytosol)
   Genes: WP_000323650.1

3. Glycolate dehydrogenase (NAD), EC 1.1.1.26
   glyoxylate + H+ + NADH → glycolate + NAD+  (cytosol)
   Genes: (SAG0113_RS0107475 and SAG0113_RS0107475) or SAG0113_RS0107475

4. Glycolate Dehydrogenase (NADP), EC 1.1.1.79
   glyoxylate + H+ + NADPH → glycolate + NADP+  (cytosol)
   Genes: SAG0113_RS0107475 and SAG0113_RS0107475

5. Glycoaldehyde:CO2 ligase, EC 4.1.1.40
   CO2 + glycolaldehyde → H+ + 3-hydroxypyruvate  (cytosol)
   Genes: WP_000660664.1 or SAG0113_RS0107095

6. hydroxypyruvate isomerase, EC 5.3.1.22
   3-hydroxypyruvate ⇌ 2-Hydroxy-3-oxopropanoate  (cytosol)
   Genes: lacA [WP_000152527.1] or WP_000686152.1